Cardiolipin Biosynthesis CL(12:0/16:0/i-22:0/a-25:0) (SMP0265259)

Organism: Mus musculus
Category: Metabolite Pathway / Metabolic

Summary
Cardiolipin (CL) is an important component of the inner mitochondrial membrane where it constitutes about 20% of the total lipid composition. It is essential for the optimal function of numerous enzymes that are involved in mitochondrial energy metabolism (Wikipedia). Cardiolipin biosynthesis occurs mainly in the mitochondria, but there also exists an alternative synthesis route for CDP-diacylglycerol that takes place in the endoplasmic reticulum. This second route may supplement this pathway. All membrane-localized enzymes are coloured dark green in the image. First, dihydroxyacetone phosphate (or glycerone phosphate) from glycolysis is used by the cytosolic enzyme glycerol-3-phosphate dehydrogenase [NAD(+)] to synthesize sn-glycerol 3-phosphate. Second, the mitochondrial outer membrane enzyme glycerol-3-phosphate acyltransferase esterifies an acyl-group to the sn-1 position of sn-glycerol 3-phosphate to form 1-acyl-sn-glycerol 3-phosphate (lysophosphatidic acid or LPA). Third, the enzyme 1-acyl-sn-glycerol-3-phosphate acyltransferase converts LPA into phosphatidic acid (PA or 1,2-diacyl-sn-glycerol 3-phosphate) by esterifying an acyl-group to the sn-2 position of the glycerol backbone. PA is then transferred to the inner mitochondrial membrane to continue cardiolipin synthesis. Fourth, magnesium-dependent phosphatidate cytidylyltransferase catalyzes the conversion of PA into CDP-diacylglycerol. Fifth, CDP-diacylglycerol--glycerol-3-phosphate 3-phosphatidyltransferase synthesizes phosphatidylglycerophosphate (PGP). Sixth, phosphatidylglycerophosphatase and protein-tyrosine phosphatase dephosphorylates PGP to form phosphatidylglycerol (PG). Last, cardiolipin synthase catalyzes the synthesis of cardiolipin by transferring a phosphatidyl group from a second CDP-diacylglycerol to PG. It requires a divalent metal cation cofactor.

References
PMID 3027100, PMID 3755721, PMID 3015943, PMID 1721057, PMID 16682971, PMID 16141072